Path2Models BMID000000141230: Zeatin biosynthesis
Organism: Spirosoma linguale (strain ATCC 33905 / DSM 74 / LMG 10896)
1 reaction and 1 gene.
The model assigns no subsystems; reactions are grouped by the KEGG pathway of their KEGG reaction, so a group may be only a fragment of its pathway. Arrows are two-way because the pipeline did not curate directions.

1. delta2-isopentenyl-diphosphate:tRNA isopentenyltransferase (MNXR59223_i), EC 2.5.1.75, 2.5.1.8
   Dimethylallyl diphosphate + polynucleotide <=> diphosphate(3-) + tRNA containing 6-isopentenyladenosine  (intracellular)
   Genes: Slin_0297
   KEGG R01122